One subsystem of Generated by homology with MetaCyc database (JunGeng/Microbiota-D3), a genome-scale metabolic model of Bifidobacterium pseudocatenulatum DSM 20438 = JCM 1200 = LMG 10505: 9 reactions and 10 genes.

reaction | equation | compartment | EC | gene rule | PMID
2,3-bisphosphoglycerate-dependent phosphoglycerate mutase | 2-phospho-D-glycerate ⇌ 3-phospho-D-glycerate | system | 5.4.2.11 | BBPC_RS02055 | -
phosphoglycerate kinase;3-phosphoglycerate kinase | ATP + 3-phospho-D-glycerate ⇌ ADP + 3-phospho-D-glyceroyl-phosphate | system | 2.7.2.3 | BBPC_RS04775 or tpiA | -
glyceraldehyde-3-phosphate dehydrogenase;NAD-dependent glyceraldehyde-3-phosphate dehydrogenase;NAD+-dependent glyceraldehyde-3-phosphate dehydrogenase;glyceraldehyde 3-phosphate dehydrogenase | D-glyceraldehyde 3-phosphate + NAD+ + phosphate ⇌ 3-phospho-D-glyceroyl-phosphate + NADH + H+ | system | 1.2.1.12 | gap | -
glucokinase;alpha-D-glucopyranose 6-kinase;ATP:D-glucose 6-phosphotransferase;hexokinase | ATP + D-Glucose → ADP + D-glucose-6-phosphate + H+ | system | 2.7.1.1, 2.7.1.2 | BBPC_RS06350 or BBPC_RS08500 | -
phosphohexose isomerase;phosphoglucose isomerase;glucose-6-phosphate isomerase;Glucose-6-phosphate isomerase;glucose 6-phosphate isomerase | D-glucose-6-phosphate ⇌ beta-D-fructofuranose 6-phosphate | system | 5.3.1.9 | pgi | -
fructose-bisphosphate aldolase;fructose-1,6-bisphosphate aldolase;D-fructose-1,6-bisphosphate D-glyceraldehyde-3-phosphate-lyase (glycerone-phosphate-forming);fructose bisphosphate aldolase;D-fructose 1,6-bisphosphate aldolase | beta-D-fructose 1,6-bisphosphate ⇌ glycerone phosphate + D-glyceraldehyde 3-phosphate | system | 4.1.2.13 | fbaA | -
triose phosphate isomerase;D-glyceraldehyde-3-phosphate aldose-ketose-isomerase;triosephosphate isomerase;triose-phosphate isomerase | D-glyceraldehyde 3-phosphate ⇌ glycerone phosphate | system | 5.3.1.1 | BBPC_RS04775 or tpiA | -
enolase;phosphoglycerate enolase;phosphopyruvate hydratase | 2-phospho-D-glycerate ⇌ phosphoenolpyruvate + H2O | system | 4.2.1.11 | eno | -
pyruvate kinase | ADP + phosphoenolpyruvate + H+ → ATP + pyruvate | system | 2.7.1.40 | pyk | -

Genes: BBPC_RS02055, BBPC_RS06350, BBPC_RS08500, gap, fbaA, eno, BBPC_RS04775, tpiA, pgi, pyk

Subsystem: glycolysis III (from glucose)